AGORA2 Enterococcus faecium TX0133B: Pentose phosphate pathway
Organism: Enterococcus faecium TX0133B
27 reactions and 46 genes.

reaction | equation | compartment | EC | gene rule | PMID
5-dehydro-D-gluconate reductase | 5-Dehydro-D-gluconate + H+ + NADPH <=> D-gluconate + NADP+ | cytosol | 1.1.1.69 | WP_002294167.1 | -
gluconokinase | ATP + D-gluconate => 6-Phospho-D-gluconate + ADP + H+ | cytosol | 2.7.1.12 | (E6A31_RS13290 [WP_002288118.1] or HMPREF9526_RS10460) or (E6A31_RS13290 [WP_002288118.1] or HMPREF9526_RS10460) | -
Phosphogluconate Dehydrogenase | 6-Phospho-D-gluconate + NADP+ => CO2 + NADPH + D-ribulose 5-phosphate(2-) | cytosol | 1.1.1.351, 1.1.1.44 | 749524.3.1559_18.peg or 749524.3.2602_18.peg | -
Ribulose 5-Phosphate 3-Epimerase | D-ribulose 5-phosphate(2-) <=> D-xylulose 5-phosphate(2-) | cytosol | 5.1.3.1 | (WP_002287380.1 or HMPREF9526_RS03680) or (HMPREF9526_RS08620 or rfbC [WP_002286442.1]) | -
D-xylulose-5-phosphate:thiamin diphosphate glycolaldehydetransferase | H+ + Thiamine diphosphate + D-xylulose 5-phosphate(2-) <=> alpha,beta-Dihydroxyethyl-ThDP + Glyceraldehyde 3-phosphate | cytosol | - | E6A31_RS06855 [WP_002287770.1] | -
2-Deoxy-D-ribose-5-phosphate acetaldehyde-lyase | 2-deoxy-D-ribose 5-phosphate(2-) <=> Acetaldehyde + Glyceraldehyde 3-phosphate | cytosol | 4.1.2.4 | HMPREF9526_RS00865 | -
2-dehydro-3-deoxy-D-gluconate-6-phosphate | 2-Dehydro-3-deoxy-D-gluconate 6-phosphate <=> Glyceraldehyde 3-phosphate + Pyruvate | cytosol | 4.1.2.14 | 749524.3.240_1.peg | -
Transaldolase | Glyceraldehyde 3-phosphate + Sedoheptulose 7-phosphate <=> D-Erythrose 4-phosphate + D-Fructose 6-phosphate | cytosol | 2.2.1.2 | 749524.3.2615_41.peg | -
Sedoheptulose 1,7-bisphosphate D-glyceraldehyde-3-phosphate-lyase | Sedoheptulose 1,7-bisphosphate <=> Dihydroxyacetone phosphate + D-Erythrose 4-phosphate | cytosol | 4.1.2.13 | HMPREF9526_RS03000 or HMPREF9526_RS13210 | -
Transketolase | D-Erythrose 4-phosphate + D-xylulose 5-phosphate(2-) <=> D-Fructose 6-phosphate + Glyceraldehyde 3-phosphate | cytosol | 2.2.1.1 | 749524.3.1872_42.peg | -
Transketolase | alpha-D-Ribose 5-phosphate + D-xylulose 5-phosphate(2-) <=> Glyceraldehyde 3-phosphate + Sedoheptulose 7-phosphate | cytosol | 2.2.1.1 | 749524.3.1872_42.peg | -
ATPSedoheptulose 7-phosphate 1-phosphotransferase | ATP + Sedoheptulose 7-phosphate => ADP + H+ + Sedoheptulose 1,7-bisphosphate | cytosol | 2.7.1.11 | (pfkA [WP_002304759.1] or HMPREF9526_RS07735) or (HMPREF9526_RS01145 or HMPREF9526_RS09935 or HMPREF9526_RS11080) | -
Ribose-5-Phosphate Isomerase | alpha-D-Ribose 5-phosphate <=> D-ribulose 5-phosphate(2-) | cytosol | 5.3.1.6 | 749524.3.163_39.peg | -
Deoxyribokinase | ATP + 2-deoxy-D-ribose => 2-deoxy-D-ribose 5-phosphate(2-) + ADP + H+ | cytosol | 2.7.1.15 | rbsK [WP_002286294.1] or HMPREF9526_RS09995 | -
2-Deoxy-D-Ribose 1-Phosphate 1, 5-Phosphomutase Ec:5.4.2.7 | 2-Deoxy-D-ribose 1-phosphate <=> 2-deoxy-D-ribose 5-phosphate(2-) | cytosol | 5.4.2.7 | HMPREF9526_RS00835 or deoB [WP_002289199.1] | -
beta-D-Glucose-6-phosphateNADP+ 1-oxoreductase | beta-D-glucose 6-phosphate + NADP+ <=> 6-phospho-D-glucono-1,5-lactone + H+ + NADPH | cytosol | 1.1.1.49 | 749524.3.1372_46.peg | -
6-Phosphogluconolactonase | 6-phospho-D-glucono-1,5-lactone + H2O => 6-Phospho-D-gluconate + H+ | cytosol | 3.1.1.31 | 749524.3.880_32.peg | -
glucose 6-phosphate dehydrogenase | D-Glucose 6-phosphate + NADP+ => 6-phospho-D-glucono-1,5-lactone + H+ + NADPH | cytosol | - | 749524.3.1372_46.peg | -
beta-D-Glucose:NAD+ 1-oxoreductase | beta D-glucose + NAD+ <=> Gluconolactone + H+ + NADH | cytosol | 1.1.1.47 | 749524.3.2573_16.peg or 749524.3.2701_16.peg | -
beta-D-Glucose:NADP+ 1-oxoreductase | beta D-glucose + NADP+ <=> Gluconolactone + H+ + NADPH | cytosol | 1.1.1.47 | 749524.3.2573_16.peg or 749524.3.2701_16.peg | -
ATP:Sedoheptulose 1-Phosphotransferase | Sedoheptulose + ATP <=> Sedoheptulose 1-phosphate + ADP + H+ | cytosol | 2.7.1.3 | HMPREF9526_RS00885 | -
Phosphopentomutase | alpha-D-Ribose 1-phosphate <=> alpha-D-Ribose 5-phosphate | cytosol | 5.4.2.-, 5.4.2.2, 5.4.2.7 | (HMPREF9526_RS00835 or deoB [WP_002289199.1]) or (HMPREF9526_RS11425 or HMPREF9526_RS10445 or pgmB [WP_002288121.1] or HMPREF9526_RS01030 or HMPREF9526_RS10165 or WP_002301607.1 or HMPREF9526_RS11130) | -
Phosphoribosylpyrophosphate Synthetase | ATP + alpha-D-Ribose 5-phosphate <=> AMP + H+ + 5-Phospho-alpha-D-ribose 1-diphosphate | cytosol | 2.7.6.1 | E6A31_RS02350 [WP_002286741.1] or HMPREF9526_RS03760 or E6A31_RS12625 [WP_002287347.1] or HMPREF9526_RS08385 | -
Ribokinase | ATP + D-ribose => ADP + H+ + alpha-D-Ribose 5-phosphate | cytosol | 2.7.1.15 | rbsK [WP_002286294.1] or HMPREF9526_RS09995 | -
D-Ribulokinase | ATP + D-ribulose => ADP + H+ + D-ribulose 5-phosphate(2-) | cytosol | 2.7.1.47 | HMPREF9526_RS04370 | -
L-ribulokinase (L-ribulose) | ATP + L-Ribulose => ADP + H+ + L-Ribulose 5-phosphate | cytosol | 2.7.1.16 | HMPREF9526_RS04370 | -
Xylulokinase | ATP + D-xylulose => ADP + H+ + D-xylulose 5-phosphate(2-) | cytosol | 2.7.1.17 | HMPREF9526_RS10775 or WP_002301008.1 or HMPREF9526_RS07175 | -